One subsystem of Lahtvee2016 - Automatically generated model for S. cerevisiae - etoh20_1 (BioModels MODEL1511100000), a genome-scale metabolic model of Saccharomyces cerevisiae: 11 reactions.

- 2 ATP + L-glutamine + CO2 + 2 H2O => 2 ADP + L-glutamate + carbamoyl phosphate + phosphate in the cytosol. Carbamoyl-phosphate synthase arginine-specific large chain (EC 6.3.5.5), no gene assigned.
- L-ornithine + carbamoyl phosphate => L-citrulline + phosphate in the cytosol. Ornithine carbamoyltransferase (EC 2.1.3.3), no gene assigned.
- ATP + L-aspartate + L-citrulline <=> AMP + N-(L-arginino)succinate + diphosphate in the cytosol. Argininosuccinate synthase (EC 6.3.4.5), no gene assigned.
- N-(L-arginino)succinate <=> fumarate + L-arginine in the cytosol. Argininosuccinate lyase (EC 4.3.2.1), no gene assigned.
- L-arginine + H2O => L-ornithine + urea in the cytosol. Arginase (EC 3.5.3.1), no gene assigned.
- L-ornithine => putrescine + CO2 in the cytosol. Ornithine decarboxylase (EC 4.1.1.17), no gene assigned.
- acetyl-CoA + L-glutamate => CoA + N-acetyl-L-glutamate in the mitochondria. Amino-acid acetyltransferase (EC 2.3.1.1), no gene assigned.
- ATP + N-acetyl-L-glutamate => ADP + N-acetyl-L-gamma-glutamyl phosphate in the mitochondria. Acetylglutamate kinase (EC 2.7.2.8), no gene assigned.
- NADPH + N-acetyl-L-gamma-glutamyl phosphate => NADP(+) + N-acetyl-L-glutamate 5-semialdehyde + phosphate in the mitochondria. N-acetyl-gamma-glutamyl-phosphate reductase (EC 1.2.1.38), no gene assigned.
- L-glutamate + N-acetyl-L-glutamate 5-semialdehyde => 2-oxoglutarate + N2-acetyl-L-ornithine in the mitochondria. Acetylornithine aminotransferase, mitochondrial (EC 2.6.1.11), no gene assigned.
- L-glutamate + N2-acetyl-L-ornithine => L-ornithine + N-acetyl-L-glutamate in the mitochondria. Glutamate N-acetyltransferase (EC 2.3.1.35), no gene assigned.

Subsystem: Arginine metabolism